Cardiolipin Biosynthesis CL(14:1(9Z)/18:3(9Z,12Z,15Z)/20:0/22:0) (SMP0097591, PW098614)

Organism: Drosophila melanogaster
Category: Metabolic

Description:
Cardiolipin (CL) is an important component of the inner mitochondrial membrane where it constitutes about 20% of the total lipid composition. It is essential for the optimal function of numerous enzymes that are involved in mitochondrial energy metabolism (Wikipedia). Cardiolipin biosynthesis occurs mainly in the mitochondria, but there also exists an alternative synthesis route for CDP-diacylglycerol that takes place in the endoplasmic reticulum. This second route may supplement this pathway. All membrane-localized enzymes are coloured dark green in the image. First, dihydroxyacetone phosphate (or glycerone phosphate) from glycolysis is used by the cytosolic enzyme glycerol-3-phosphate dehydrogenase [NAD(+)] to synthesize sn-glycerol 3-phosphate. Second, the mitochondrial outer membrane enzyme glycerol-3-phosphate acyltransferase esterifies an acyl-group to the sn-1 position of sn-glycerol 3-phosphate to form 1-acyl-sn-glycerol 3-phosphate (lysophosphatidic acid or LPA). Third, the enzyme 1-acyl-sn-glycerol-3-phosphate acyltransferase converts LPA into phosphatidic acid (PA or 1,2-diacyl-sn-glycerol 3-phosphate) by esterifying an acyl-group to the sn-2 position of the glycerol backbone. PA is then transferred to the inner mitochondrial membrane to continue cardiolipin synthesis. Fourth, magnesium-dependent phosphatidate cytidylyltransferase catalyzes the conversion of PA into CDP-diacylglycerol. Fifth, CDP-diacylglycerol--glycerol-3-phosphate 3-phosphatidyltransferase synthesizes phosphatidylglycerophosphate (PGP). Sixth, phosphatidylglycerophosphatase and protein-tyrosine phosphatase dephosphorylates PGP to form phosphatidylglycerol (PG). Last, cardiolipin synthase catalyzes the synthesis of cardiolipin by transferring a phosphatidyl group from a second CDP-diacylglycerol to PG. It requires a divalent metal cation cofactor.

Reactions:
1. NADH + Dihydroxyacetone phosphate + Hydrogen Ion => NAD + Glycerol 3-phosphate; enzyme: Glycerol-3-phosphate dehydrogenase [NAD(+)], cytoplasmic (Gpdh)
2. Myristoleoyl-CoA + Glycerol 3-phosphate => Coenzyme A + LPA(14:1(9Z)/0:0); enzyme: BcDNA.GH07066 (mino)
3. alpha-Linolenoyl-CoA + LPA(14:1(9Z)/0:0) => Coenzyme A + PA(14:1(9Z)/18:3(9Z,12Z,15Z)); enzyme: 1-acyl-sn-glycerol-3-phosphate acyltransferase (Agpat1)
4. Transport: PA(14:1(9Z)/18:3(9Z,12Z,15Z)) [Mitochondrial Outer Membrane] => PA(14:1(9Z)/18:3(9Z,12Z,15Z)) [Mitochondrial Inner Membrane]
5. Cytidine triphosphate + PA(14:1(9Z)/18:3(9Z,12Z,15Z)) => CDP-DG(14:1(9Z)/18:3(9Z,12Z,15Z)) + Pyrophosphate; enzyme: Phosphatidate cytidylyltransferase (CdsA-RA); EC 2.7.7.41
6. CDP-DG(14:1(9Z)/18:3(9Z,12Z,15Z)) + Glycerol 3-phosphate => Cytidine monophosphate + PGP(14:1(9Z)/18:3(9Z,12Z,15Z)); enzyme: CDP-diacylglycerol--glycerol-3-phosphate 3-phosphatidyltransferase (PL D); EC 2.7.8.5
7. Water + PGP(14:1(9Z)/18:3(9Z,12Z,15Z)) => PG(14:1(9Z)/18:3(9Z,12Z,15Z)) + Phosphate; enzyme: Phosphatidylglycerophosphatase and protein-tyrosine phosphatase 1 (PTPMT1)
8. CDP-DG(20:0/22:0) + PG(14:1(9Z)/18:3(9Z,12Z,15Z)) => Cytidine monophosphate + CL(14:1(9Z)/18:3(9Z,12Z,15Z)/20:0/22:0); enzyme: Probable cardiolipin synthase (CMP-forming) (CLS)

Linked pathways:
Glycolysis via Dihydroxyacetone phosphate

Proteins:
Phosphatidate cytidylyltransferase (CdsA-RA, B6IDT4); BcDNA.GH07066 (mino, Q9Y137); 1-acyl-sn-glycerol-3-phosphate acyltransferase (Agpat1, Q9VYJ4); Glycerol-3-phosphate dehydrogenase [NAD(+)], cytoplasmic (Gpdh, Q9VML0); CDP-diacylglycerol--glycerol-3-phosphate 3-phosphatidyltransferase (PL D, Q9VE36); Phosphatidylglycerophosphatase and protein-tyrosine phosphatase 1 (PTPMT1, Q9VCI6); Probable cardiolipin synthase (CMP-forming) (CLS, Q9VBN4)

Metabolites:
CDP-DG(14:1(9Z)/18:3(9Z,12Z,15Z)); CDP-DG(20:0/22:0); CL(14:1(9Z)/18:3(9Z,12Z,15Z)/20:0/22:0); Coenzyme A; Cytidine monophosphate; Cytidine triphosphate; Dihydroxyacetone phosphate; Glycerol 3-phosphate; Hydrogen Ion; LPA(14:1(9Z)/0:0); Myristoleoyl-CoA; NAD; NADH; PA(14:1(9Z)/18:3(9Z,12Z,15Z)); PG(14:1(9Z)/18:3(9Z,12Z,15Z)); PGP(14:1(9Z)/18:3(9Z,12Z,15Z)); Phosphate; Pyrophosphate; Water; alpha-Linolenoyl-CoA